# Cardiolipin Biosynthesis CL(a-13:0/i-18:0/i-12:0/i-13:0) (SMP0047305, PW048211)

Organism: Homo sapiens
Category: Metabolite Pathway / Disease

## Summary
Cardiolipin (CL) is an important component of the inner mitochondrial membrane where it constitutes about 20% of the total lipid composition. It is essential for the optimal function of numerous enzymes that are involved in mitochondrial energy metabolism. (Wikipedia) Cardiolipin biosynthesis occurs mainly in the mitochondria, but there also exists an alternative synthesis route for CDP-diacylglycerol that takes place in the endoplasmic reticulum. This second route may supplement this pathway. All membrane-localized enzymes are coloured dark green in the image. First, dihydroxyacetone phosphate (or glycerone phosphate) from glycolysis is used by the cytosolic enzyme glycerol-3-phosphate dehydrogenase [NAD(+)] to synthesize sn-glycerol 3-phosphate. Second, the mitochondrial outer membrane enzyme glycerol-3-phosphate acyltransferase esterifies an acyl-group to the sn-1 position of sn-glycerol 3-phosphate to form 1-acyl-sn-glycerol 3-phosphate (lysophosphatidic acid or LPA). Third, the enzyme 1-acyl-sn-glycerol-3-phosphate acyltransferase converts LPA into phosphatidic acid (PA or 1,2-diacyl-sn-glycerol 3-phosphate) by esterifying an acyl-group to the sn-2 position of the glycerol backbone. PA is then transferred to the inner mitochondrial membrane to continue cardiolipin synthesis. Fourth, magnesium-dependent phosphatidate cytidylyltransferase catalyzes the conversion of PA into CDP-diacylglycerol. Fifth, CDP-diacylglycerol--glycerol-3-phosphate 3-phosphatidyltransferase synthesizes phosphatidylglycerophosphate (PGP). Sixth, phosphatidylglycerophosphatase and protein-tyrosine phosphatase dephosphorylates PGP to form phosphatidylglycerol (PG). Last, cardiolipin synthase catalyzes the synthesis of cardiolipin by transferring a phosphatidyl group from a second CDP-diacylglycerol to PG. It requires a divalent metal cation cofactor. Newly synthesized cardiolipins undergo remodeling, a process carried out by the enzyme tafazzin. A mutated tafazzin gene disrupts this post-synthetic remodeling and causes Barth syndrome (BTHS), an X-linked human disease (PMID: 16973164). BTHS patients seem to lack acyl specificity and consequently, many potential cardiolipin species can exist (PMID: 16226238).

## Proteins
Phosphatidate cytidylyltransferase 2 (CDS2, O95674); Cardiolipin synthase (CRLS1, Q9UJA2); CDP-diacylglycerol--glycerol-3-phosphate 3-phosphatidyltransferase, mitochondrial (PGS1, Q32NB8); Glycerol-3-phosphate acyltransferase 1, mitochondrial (GPAM, Q9HCL2); Glycerol-3-phosphate dehydrogenase [NAD(+)], cytoplasmic (GPD1, P21695); Phosphatidylglycerophosphatase and protein-tyrosine phosphatase 1 (PTPMT1, Q8WUK0); 1-acyl-sn-glycerol-3-phosphate acyltransferase epsilon (AGPAT5, Q9NUQ2)

## Metabolites
Anteisotridecanoyl-CoA; CDP-DG(a-13:0/i-18:0); CDP-DG(i-12:0/i-13:0); CL(a-13:0/i-18:0/i-12:0/i-13:0); Coenzyme A; Cytidine monophosphate; Cytidine triphosphate; Dihydroxyacetone phosphate; Glycerol 3-phosphate; Hydrogen Ion; Isooctadecanoyl-CoA; LPA(a-13:0/0:0); NAD; NADH; PA(a-13:0/i-18:0); PG(a-13:0/i-18:0); PGP(a-13:0/i-18:0); Phosphate; Pyrophosphate; Water

## Reactions
1. NADH + Dihydroxyacetone phosphate + Hydrogen Ion => NAD + Glycerol 3-phosphate; enzyme: Glycerol-3-phosphate dehydrogenase [NAD(+)], cytoplasmic (GPD1)
2. Anteisotridecanoyl-CoA + Glycerol 3-phosphate => Coenzyme A + LPA(a-13:0/0:0); enzyme: Glycerol-3-phosphate acyltransferase 1, mitochondrial (GPAM)
3. Isooctadecanoyl-CoA + LPA(a-13:0/0:0) => Coenzyme A + PA(a-13:0/i-18:0); enzyme: 1-acyl-sn-glycerol-3-phosphate acyltransferase epsilon (AGPAT5)
4. Cytidine triphosphate + PA(a-13:0/i-18:0) => CDP-DG(a-13:0/i-18:0) + Pyrophosphate; enzyme: Phosphatidate cytidylyltransferase 2 (CDS2); EC 2.7.7.41
5. CDP-DG(a-13:0/i-18:0) + Glycerol 3-phosphate => Cytidine monophosphate + PGP(a-13:0/i-18:0); enzyme: CDP-diacylglycerol--glycerol-3-phosphate 3-phosphatidyltransferase, mitochondrial (PGS1); EC 2.7.8.5
6. Water + PGP(a-13:0/i-18:0) => PG(a-13:0/i-18:0) + Phosphate; enzyme: Phosphatidylglycerophosphatase and protein-tyrosine phosphatase 1 (PTPMT1)
7. PG(a-13:0/i-18:0) + CDP-DG(i-12:0/i-13:0) => Cytidine monophosphate + CL(a-13:0/i-18:0/i-12:0/i-13:0); enzyme: Cardiolipin synthase (CRLS1)

## Linked pathways
Glycolysis via Dihydroxyacetone phosphate

## References
PMID 16678169, PMID 21173190, PMID 22409430, PMID 18238778, PMID 16460752, PMID 24549054, PMID 7772607, PMID 14702039, PMID 17974005